One subsystem of blankName (saracardoso/Metabolic_Models), a genome-scale metabolic model of Homo sapiens: 118 reactions and 107 genes.

reaction | equation | compartment | EC | gene rule | PMID
MAR00931 | arachidonate + H+ + NADPH + O2 -> 7-HETE + H2O + NADP+ | cytosol | 1.14.14.1 | CYP3A43 or CYP2D6 or CYP3A5 or CYP2C18 or CYP2E1 or CYP2J2 or CYP19A1 or CYP1B1 or CYP2C9 or CYP2C8 or CYP1A1 or CYP1A2 or CYP4B1 or CYP2U1 or CYP3A4 or CYP3A7 or CYP2C19 or CYP2S1 or CYP4F11 or CYP4Z1 or CYP4F12 or CYP4X1 or CYP4F8 or CYP2B6 or CYP2F1 or CYP2A13 or CYP2A7 or CYP2A6 or CYP3A7-CYP3A51P | -
MAR00932 | arachidonate + H+ + NADPH + O2 -> 8-HETE + H2O + NADP+ | cytosol | 1.14.14.1 | CYP3A43 or CYP2D6 or CYP3A5 or CYP2C18 or CYP2E1 or CYP2J2 or CYP19A1 or CYP1B1 or CYP2C9 or CYP2C8 or CYP1A1 or CYP1A2 or CYP4B1 or CYP2U1 or CYP3A4 or CYP3A7 or CYP2C19 or CYP2S1 or CYP4F11 or CYP4Z1 or CYP4F12 or CYP4X1 or CYP4F8 or CYP2B6 or CYP2F1 or CYP2A13 or CYP2A7 or CYP2A6 or CYP3A7-CYP3A51P | -
MAR00933 | arachidonate + H+ + NADPH + O2 -> 9-HETE + H2O + NADP+ | cytosol | 1.14.14.1 | CYP3A43 or CYP2D6 or CYP3A5 or CYP2C18 or CYP2E1 or CYP2J2 or CYP19A1 or CYP1B1 or CYP2C9 or CYP2C8 or CYP1A1 or CYP1A2 or CYP4B1 or CYP2U1 or CYP3A4 or CYP3A7 or CYP2C19 or CYP2S1 or CYP4F11 or CYP4Z1 or CYP4F12 or CYP4X1 or CYP4F8 or CYP2B6 or CYP2F1 or CYP2A13 or CYP2A7 or CYP2A6 or CYP3A7-CYP3A51P | -
MAR00934 | arachidonate + H+ + NADPH + O2 -> 10-HETE + H2O + NADP+ | cytosol | 1.14.14.1 | CYP3A43 or CYP2D6 or CYP3A5 or CYP2C18 or CYP2E1 or CYP2J2 or CYP19A1 or CYP1B1 or CYP2C9 or CYP2C8 or CYP1A1 or CYP1A2 or CYP4B1 or CYP2U1 or CYP3A4 or CYP3A7 or CYP2C19 or CYP2S1 or CYP4F11 or CYP4Z1 or CYP4F12 or CYP4X1 or CYP4F8 or CYP2B6 or CYP2F1 or CYP2A13 or CYP2A7 or CYP2A6 or CYP3A7-CYP3A51P | -
MAR00935 | arachidonate + H+ + NADPH + O2 -> 11-HETE + H2O + NADP+ | cytosol | 1.14.14.1 | CYP3A43 or CYP2D6 or CYP3A5 or CYP2C18 or CYP2E1 or CYP2J2 or CYP19A1 or CYP1B1 or CYP2C9 or CYP2C8 or CYP1A1 or CYP1A2 or CYP4B1 or CYP2U1 or CYP3A4 or CYP3A7 or CYP2C19 or CYP2S1 or CYP4F11 or CYP4Z1 or CYP4F12 or CYP4X1 or CYP4F8 or CYP2B6 or CYP2F1 or CYP2A13 or CYP2A7 or CYP2A6 or CYP3A7-CYP3A51P | -
MAR00936 | arachidonate + H+ + NADPH + O2 -> 13-HETE + H2O + NADP+ | cytosol | 1.14.14.1 | CYP3A43 or CYP2D6 or CYP3A5 or CYP2C18 or CYP2E1 or CYP2J2 or CYP19A1 or CYP1B1 or CYP2C9 or CYP2C8 or CYP1A1 or CYP1A2 or CYP4B1 or CYP2U1 or CYP3A4 or CYP3A7 or CYP2C19 or CYP2S1 or CYP4F11 or CYP4Z1 or CYP4F12 or CYP4X1 or CYP4F8 or CYP2B6 or CYP2F1 or CYP2A13 or CYP2A7 or CYP2A6 or CYP3A7-CYP3A51P | -
MAR00937 | arachidonate + H+ + NADPH + O2 -> 16(R)-HETE + H2O + NADP+ | cytosol | 1.14.14.1 | CYP3A43 or CYP2D6 or CYP3A5 or CYP2C18 or CYP2E1 or CYP2J2 or CYP19A1 or CYP1B1 or CYP2C9 or CYP2C8 or CYP1A1 or CYP1A2 or CYP4B1 or CYP2U1 or CYP3A4 or CYP3A7 or CYP2C19 or CYP2S1 or CYP4F11 or CYP4Z1 or CYP4F12 or CYP4X1 or CYP4F8 or CYP2B6 or CYP2F1 or CYP2A13 or CYP2A7 or CYP2A6 | -
MAR00938 | arachidonate + H+ + NADPH + O2 -> 17-HETE + H2O + NADP+ | cytosol | 1.14.14.1 | CYP3A43 or CYP2D6 or CYP3A5 or CYP2C18 or CYP2E1 or CYP2J2 or CYP19A1 or CYP1B1 or CYP2C9 or CYP2C8 or CYP1A1 or CYP1A2 or CYP4B1 or CYP2U1 or CYP3A4 or CYP3A7 or CYP2C19 or CYP2S1 or CYP4F11 or CYP4Z1 or CYP4F12 or CYP4X1 or CYP4F8 or CYP2B6 or CYP2F1 or CYP2A13 or CYP2A7 or CYP2A6 or CYP3A7-CYP3A51P | -
MAR00939 | arachidonate + H+ + NADPH + O2 -> 18-HETE + H2O + NADP+ | cytosol | 1.14.14.1 | CYP3A43 or CYP2D6 or CYP3A5 or CYP2C18 or CYP2E1 or CYP2J2 or CYP19A1 or CYP1B1 or CYP2C9 or CYP2C8 or CYP1A1 or CYP1A2 or CYP4B1 or CYP2U1 or CYP3A4 or CYP3A7 or CYP2C19 or CYP2S1 or CYP4F11 or CYP4Z1 or CYP4F12 or CYP4X1 or CYP4F8 or CYP2B6 or CYP2F1 or CYP2A13 or CYP2A7 or CYP2A6 or CYP3A7-CYP3A51P | -
MAR00940 | arachidonate + H+ + NADPH + O2 -> 19(S)-HETE + H2O + NADP+ | cytosol | 1.14.14.1 | CYP3A43 or CYP2D6 or CYP3A5 or CYP2C18 or CYP2E1 or CYP2J2 or CYP19A1 or CYP1B1 or CYP2C9 or CYP2C8 or CYP1A1 or CYP1A2 or CYP4B1 or CYP2U1 or CYP3A4 or CYP3A7 or CYP2C19 or CYP2S1 or CYP4F11 or CYP4Z1 or CYP4F12 or CYP4X1 or CYP4F8 or CYP2B6 or CYP2F1 or CYP2A13 or CYP2A7 or CYP2A6 | -
MAR00941 | arachidonate + H+ + NADPH + O2 -> 20-hydroxy-arachidonate + H2O + NADP+ | cytosol | 1.14.15.3 | CYP4A22 or CYP4A11 | - Closed in the default model.
MAR00942 | arachidonate + H+ + NADPH + O2 -> 5,6-EET + H2O + NADP+ | cytosol | 1.14.14.1 | CYP3A43 or CYP2D6 or CYP3A5 or CYP2C18 or CYP2E1 or CYP2J2 or CYP19A1 or CYP1B1 or CYP2C9 or CYP2C8 or CYP1A1 or CYP1A2 or CYP4B1 or CYP2U1 or CYP3A4 or CYP3A7 or CYP2C19 or CYP2S1 or CYP4F11 or CYP4Z1 or CYP4F12 or CYP4X1 or CYP4F8 or CYP2B6 or CYP2F1 or CYP2A13 or CYP2A7 or CYP2A6 | - Closed in the default model.
MAR00945 | 5,6-EET + H2O -> 5,6-DHET | cytosol | 3.3.2.9, 3.3.2.10 | EPHX2 or EPHX1 | -
MAR00943 | arachidonate + FADH2 + O2 -> 5,6-EET + FAD + H2O | cytosol | 1.14.14.1 | CYP3A43 or CYP2D6 or CYP3A5 or CYP2C18 or CYP2E1 or CYP2J2 or CYP19A1 or CYP1B1 or CYP2C9 or CYP2C8 or CYP1A1 or CYP1A2 or CYP4B1 or CYP2U1 or CYP3A4 or CYP3A7 or CYP2C19 or CYP2S1 or CYP4F11 or CYP4Z1 or CYP4F12 or CYP4X1 or CYP4F8 or CYP2B6 or CYP2F1 or CYP2A13 or CYP2A7 or CYP2A6 or CYP3A7-CYP3A51P | 8651708
MAR00944 | arachidonate + FADH2 + O2 -> 5,6-EET + FAD + H2O | endoplasmic reticulum | 1.14.14.1 | CYP3A43 or CYP2D6 or CYP3A5 or CYP2C18 or CYP2E1 or CYP2J2 or CYP19A1 or CYP1B1 or CYP2C9 or CYP2C8 or CYP1A1 or CYP1A2 or CYP4B1 or CYP2U1 or CYP3A4 or CYP3A7 or CYP2C19 or CYP2S1 or CYP4F11 or CYP4Z1 or CYP4F12 or CYP4X1 or CYP4F8 or CYP2B6 or CYP2F1 or CYP2A13 or CYP2A7 or CYP2A6 or CYP3A7-CYP3A51P | 8651708
MAR00946 | arachidonate + H+ + NADPH + O2 -> 8,9-EET + H2O + NADP+ | cytosol | 1.14.14.1 | CYP3A43 or CYP2D6 or CYP3A5 or CYP2C18 or CYP2E1 or CYP2J2 or CYP19A1 or CYP1B1 or CYP2C9 or CYP2C8 or CYP1A1 or CYP1A2 or CYP4B1 or CYP2U1 or CYP3A4 or CYP3A7 or CYP2C19 or CYP2S1 or CYP4F11 or CYP4Z1 or CYP4F12 or CYP4X1 or CYP4F8 or CYP2B6 or CYP2F1 or CYP2A13 or CYP2A7 or CYP2A6 | - Closed in the default model.
MAR00949 | 8,9-EET + H2O -> 8,9-DHET | cytosol | 3.3.2.9, 3.3.2.10 | EPHX2 or EPHX1 | -
MAR00947 | arachidonate + FADH2 + O2 -> 8,9-EET + FAD + H2O | cytosol | 1.14.14.1 | CYP3A43 or CYP2D6 or CYP3A5 or CYP2C18 or CYP2E1 or CYP2J2 or CYP19A1 or CYP1B1 or CYP2C9 or CYP2C8 or CYP1A1 or CYP1A2 or CYP4B1 or CYP2U1 or CYP3A4 or CYP3A7 or CYP2C19 or CYP2S1 or CYP4F11 or CYP4Z1 or CYP4F12 or CYP4X1 or CYP4F8 or CYP2B6 or CYP2F1 or CYP2A13 or CYP2A7 or CYP2A6 or CYP3A7-CYP3A51P | 8651708
MAR00948 | arachidonate + FADH2 + O2 -> 8,9-EET + FAD + H2O | endoplasmic reticulum | 1.14.14.1 | CYP3A43 or CYP2D6 or CYP3A5 or CYP2C18 or CYP2E1 or CYP2J2 or CYP19A1 or CYP1B1 or CYP2C9 or CYP2C8 or CYP1A1 or CYP1A2 or CYP4B1 or CYP2U1 or CYP3A4 or CYP3A7 or CYP2C19 or CYP2S1 or CYP4F11 or CYP4Z1 or CYP4F12 or CYP4X1 or CYP4F8 or CYP2B6 or CYP2F1 or CYP2A13 or CYP2A7 or CYP2A6 or CYP3A7-CYP3A51P | 8651708
MAR00950 | arachidonate + H+ + NADPH + O2 -> 11,12-EET + H2O + NADP+ | cytosol | 1.14.14.1 | CYP3A43 or CYP2D6 or CYP3A5 or CYP2C18 or CYP2E1 or CYP2J2 or CYP19A1 or CYP1B1 or CYP2C9 or CYP2C8 or CYP1A1 or CYP1A2 or CYP4B1 or CYP2U1 or CYP3A4 or CYP3A7 or CYP2C19 or CYP2S1 or CYP4F11 or CYP4Z1 or CYP4F12 or CYP4X1 or CYP4F8 or CYP2B6 or CYP2F1 or CYP2A13 or CYP2A7 or CYP2A6 | - Closed in the default model.
MAR00953 | 11,12-EET + H2O -> 11,12-DHET | cytosol | 3.3.2.9, 3.3.2.10 | EPHX2 or EPHX1 | -
MAR01065 | 11,12-EET + ATP + CoA + 2 H2O + NAD+ + O2 -> 9,10-epoxy-(6Z,12Z)-octadecadienoic acid + acetyl-CoA + AMP + H2O2 + NADH + PPi | cytosol | 1.1.1.35, 1.3.3.6, 2.3.1.154, 2.3.1.16, 3.1.2.2, 4.2.1.17, 5.1.99.4, 6.2.1.- | ACAA1 or HSD17B10 or HADHA or ACOX3 or ACOT7 or ACOT8 or ACOT2 or ECHS1 or SLC27A1 or HSD17B4 or BAAT or HADHB or HADH or SLC27A2 or SLC27A3 or AASDH or ACOX1 or ACSF2 or SLC27A4 or ACAA2 or ACSF3 or ACOT4 or ACOT1 or AMACR | -
MAR01066 | 9,10-epoxy-(6Z,12Z)-octadecadienoic acid + ATP + CoA + 2 H2O + NAD+ + O2 -> 7,8-epoxy-(4Z,10Z)-hexadecadienoic acid + acetyl-CoA + AMP + 2 H+ + H2O2 + NADH + PPi | cytosol | 1.1.1.35, 1.3.3.6, 2.3.1.154, 2.3.1.16, 3.1.2.2, 4.2.1.17, 5.1.99.4, 6.2.1.- | ACAA1 or HSD17B10 or HADHA or ACOX3 or ACOT7 or ACOT8 or ACOT2 or ECHS1 or SLC27A1 or HSD17B4 or BAAT or HADHB or HADH or SLC27A2 or SLC27A3 or AASDH or ACOX1 or ACSF2 or SLC27A4 or ACAA2 or ACSF3 or ACOT4 or ACOT1 or AMACR | -
MAR01067 | 7,8-epoxy-(4Z,10Z)-hexadecadienoic acid + ATP + CoA + 2 H2O + NAD+ + O2 -> 5,6-epoxy-(8Z)-tetradecenoic acid + acetyl-CoA + AMP + H2O2 + NADH + PPi | cytosol | 1.1.1.35, 1.3.3.6, 2.3.1.154, 2.3.1.16, 3.1.2.2, 4.2.1.17, 5.1.99.4, 6.2.1.- | ACAA1 or HSD17B10 or HADHA or ACOX3 or ACOT7 or ACOT8 or ACOT2 or ECHS1 or SLC27A1 or HSD17B4 or BAAT or HADHB or HADH or SLC27A2 or SLC27A3 or AASDH or ACOX1 or ACSF2 or SLC27A4 or ACAA2 or ACSF3 or ACOT4 or ACOT1 or AMACR | -
MAR00951 | arachidonate + FADH2 + O2 -> 11,12-EET + FAD + H2O | cytosol | 1.14.14.1 | CYP3A43 or CYP2D6 or CYP3A5 or CYP2C18 or CYP2E1 or CYP2J2 or CYP19A1 or CYP1B1 or CYP2C9 or CYP2C8 or CYP1A1 or CYP1A2 or CYP4B1 or CYP2U1 or CYP3A4 or CYP3A7 or CYP2C19 or CYP2S1 or CYP4F11 or CYP4Z1 or CYP4F12 or CYP4X1 or CYP4F8 or CYP2B6 or CYP2F1 or CYP2A13 or CYP2A7 or CYP2A6 or CYP3A7-CYP3A51P | 8651708
MAR00954 | arachidonate + H+ + NADPH + O2 -> 14,15-EET + H2O + NADP+ | cytosol | 1.14.14.1 | CYP3A43 or CYP2D6 or CYP3A5 or CYP2C18 or CYP2E1 or CYP2J2 or CYP19A1 or CYP1B1 or CYP2C9 or CYP2C8 or CYP1A1 or CYP1A2 or CYP4B1 or CYP2U1 or CYP3A4 or CYP3A7 or CYP2C19 or CYP2S1 or CYP4F11 or CYP4Z1 or CYP4F12 or CYP4X1 or CYP4F8 or CYP2B6 or CYP2F1 or CYP2A13 or CYP2A7 or CYP2A6 | - Closed in the default model.
MAR00957 | 14,15-EET + H2O -> 14,15-DHET | cytosol | 3.3.2.9, 3.3.2.10 | EPHX2 or EPHX1 | -
MAR01068 | 14,15-EET + ATP + CoA + 2 H2O + NAD+ + O2 -> 12,13-epoxy-(6Z,9Z)-octadecadienoic acid + acetyl-CoA + AMP + H2O2 + NADH + PPi | cytosol | 1.1.1.35, 1.3.3.6, 2.3.1.154, 2.3.1.16, 3.1.2.2, 4.2.1.17, 5.1.99.4, 6.2.1.- | ACAA1 or HSD17B10 or HADHA or ACOX3 or ACOT7 or ACOT8 or ACOT2 or ECHS1 or SLC27A1 or HSD17B4 or BAAT or HADHB or HADH or SLC27A2 or SLC27A3 or AASDH or ACOX1 or ACSF2 or SLC27A4 or ACAA2 or ACSF3 or ACOT4 or ACOT1 or AMACR | -
MAR01069 | 12,13-epoxy-(6Z,9Z)-octadecadienoic acid + ATP + CoA + 2 H2O + NAD+ + O2 -> 10,11-epoxy-(4Z,7Z)-hexadecadienoic acid + acetyl-CoA + AMP + 2 H+ + H2O2 + NADH + PPi | cytosol | 1.1.1.35, 1.3.3.6, 2.3.1.154, 2.3.1.16, 3.1.2.2, 4.2.1.17, 5.1.99.4, 6.2.1.- | ACAA1 or HSD17B10 or HADHA or ACOX3 or ACOT7 or ACOT8 or ACOT2 or ECHS1 or SLC27A1 or HSD17B4 or BAAT or HADHB or HADH or SLC27A2 or SLC27A3 or AASDH or ACOX1 or ACSF2 or SLC27A4 or ACAA2 or ACSF3 or ACOT4 or ACOT1 or AMACR | -
MAR01070 | 10,11-epoxy-(4Z,7Z)-hexadecadienoic acid + ATP + CoA + H+ + 2 H2O + NAD+ + O2 -> 8,9-epoxy-(5Z)-tetradecenoic acid + acetyl-CoA + AMP + H2O2 + NADH + PPi | cytosol | 1.1.1.35, 1.3.3.6, 2.3.1.154, 2.3.1.16, 3.1.2.2, 4.2.1.17, 5.1.99.4, 6.2.1.- | ACAA1 or HSD17B10 or HADHA or ACOX3 or ACOT7 or ACOT8 or ACOT2 or ECHS1 or SLC27A1 or HSD17B4 or BAAT or HADHB or HADH or SLC27A2 or SLC27A3 or AASDH or ACOX1 or ACSF2 or SLC27A4 or ACAA2 or ACSF3 or ACOT4 or ACOT1 or AMACR | -
MAR00955 | arachidonate + FADH2 + O2 -> 14,15-EET + FAD + H2O | cytosol | 1.14.14.1 | CYP3A43 or CYP2D6 or CYP3A5 or CYP2C18 or CYP2E1 or CYP2J2 or CYP19A1 or CYP1B1 or CYP2C9 or CYP2C8 or CYP1A1 or CYP1A2 or CYP4B1 or CYP2U1 or CYP3A4 or CYP3A7 or CYP2C19 or CYP2S1 or CYP4F11 or CYP4Z1 or CYP4F12 or CYP4X1 or CYP4F8 or CYP2B6 or CYP2F1 or CYP2A13 or CYP2A7 or CYP2A6 or CYP3A7-CYP3A51P | 8651708
MAR00956 | arachidonate + FADH2 + O2 -> 14,15-EET + FAD + H2O | endoplasmic reticulum | 1.14.14.1 | CYP3A43 or CYP2D6 or CYP3A5 or CYP2C18 or CYP2E1 or CYP2J2 or CYP19A1 or CYP1B1 or CYP2C9 or CYP2C8 or CYP1A1 or CYP1A2 or CYP4B1 or CYP2U1 or CYP3A4 or CYP3A7 or CYP2C19 or CYP2S1 or CYP4F11 or CYP4Z1 or CYP4F12 or CYP4X1 or CYP4F8 or CYP2B6 or CYP2F1 or CYP2A13 or CYP2A7 or CYP2A6 or CYP3A7-CYP3A51P | 8651708
MAR00958 | arachidonate + O2 -> 5(S)-HPETE | cytosol | 1.13.11.34 | ALOX5 | 3118366, 3164719, 3006030
MAR00959 | 5(S)-HPETE -> H2O + leukotriene A4 | cytosol | 1.13.11.34 | ALOX5 | 3164719, 3118366, 3006030
MAR00960 | 5(S)-HPETE + 2 GSH -> 5(S)-HETE + GSSG + H2O | cytosol | 1.11.1.9 | GPX7 or PRDX6 or GPX8 or GPX4 or GPX2 or GPX6 or GPX3 or GPX5 or GPX1 | - Closed in the default model.
MAR00961 | 5(S)-HETE + 2 H+ + O2 -> H2O + leukotriene B4 | cytosol | 1.13.11.31 | ALOX12 | 1326548, 7929234 Closed in the default model.
Carbonyl Reductase (NADPH) | leukotriene B4 + NADP+ <-> 5-oxo-12-HETE + H+ + NADPH | cytosol | 1.1.1.184 | CBR1 or CBR3 | 1326548, 7929234
MAR00979 | 5-oxo-12-HETE <-> 5-oxo-6-trans-LTB4 | cytosol | - | - | 1326548, 7929234
Leukotriene-B4 20-Monooxygenase | H+ + leukotriene B4 + NADPH + O2 -> 5,12,20-TriHETE + H2O + NADP+ | cytosol | 1.14.13.30 | - | 10224163, 2377602, 9837935
MAR00969 | 5(S)-HETE + H+ + NADPH + O2 -> 20-hydroxy-5S-HETE + H2O + NADP+ | cytosol | 1.14.13.30 | CYP4F11 or CYP4F22 or CYP4F2 or CYP4F8 or CYP4F3 | 7929234, 1326548
MAR00971 | 5(S)-HETE + 2 H+ + O2 -> 5,15-DiHETE + H2O | cytosol | 1.13.11.34 | ALOX5 | 1326548, 7929234
MAR00973 | 5(S)-HETE + NADP+ -> 5-oxo-ETE + H+ + NADPH | cytosol | 1.1.1.184 | DHRS4 or CBR1 or CBR3 | 1326548, 7929234 Closed in the default model.
MAR00976 | 5-oxo-ETE + 2 H+ + O2 -> 5-oxo-12-HETE + H2O | cytosol | 1.13.11.31 | ALOX12 | 7929234, 1326548 Closed in the default model.
Arachidonate 12-Lipoxygenase | 2 5-oxo-ETE + O2 -> 2 5-oxo-12-HETE | cytosol | 1.13.11.31 | ALOX12 | 1326548, 7929234 Closed in the default model.
MAR00963 | 5(S)-HPETE + 2 GSH -> 5(S)-HETE + GSSG + H2O | mitochondria | 1.11.1.9 | GPX7 or PRDX6 or GPX8 or GPX4 or GPX2 or GPX6 or GPX3 or GPX5 or GPX1 | -
MAR00964 | 5(S)-HETE + 2 H+ + O2 -> H2O + leukotriene B4 | mitochondria | 1.13.11.31 | ALOX12 | 1326548, 7929234 Closed in the default model.
Carbonyl Reductase (NADPH) | leukotriene B4 + NADP+ <-> H+ + NADPH + 5-oxo-12-HETE | mitochondria | 1.1.1.184 | DHRS4 | 1326548, 7929234
Carbonyl Reductase (NADPH) | 5(S)-HETE + NADP+ <-> H+ + NADPH + 5-oxo-ETE | mitochondria | 1.1.1.184 | DHRS4 | 1326548, 7929234
Arachidonate 12-Lipoxygenase | O2 + 2 5-oxo-ETE -> 2 5-oxo-12-HETE | mitochondria | 1.13.11.31 | - | 1326548, 7929234
MAR00967 | 5(S)-HETE + 2 H+ + O2 -> H2O + leukotriene B4 | endoplasmic reticulum | 1.13.11.31 | ALOX12 | 1326548, 7929234 Closed in the default model.
MAR00980 | 5,12-DiHETE + NADP+ -> 5-oxo-12-HETE + H+ + NADPH | cytosol | 1.1.1.184 | DHRS4 or CBR1 or CBR3 | 7929234, 1326548 Closed in the default model.
MAR00981 | 5,12-DiHETE + H+ + NADPH + O2 -> 5,12,20-TriHETE + H2O + NADP+ | cytosol | 1.14.13.30 | CYP4F11 or CYP4F22 or CYP4F2 or CYP4F8 or CYP4F3 | 9837935, 2377602, 10224163 Closed in the default model.
MAR00983 | arachidonate + O2 -> 15(S)-HPETE | cytosol | 1.13.11.33 | ALOX15 or ALOX15B | - Closed in the default model.
MAR00991 | 15(S)-HPETE <-> 15H-11,12-EETA | cytosol | 1.14.14.1 | CYP3A43 or CYP2D6 or CYP3A5 or CYP2C18 or CYP2E1 or CYP2J2 or CYP19A1 or CYP1B1 or CYP2C9 or CYP2C8 or CYP1A1 or CYP1A2 or CYP4B1 or CYP2U1 or CYP3A4 or CYP3A7 or CYP2C19 or CYP2S1 or CYP4F11 or CYP4Z1 or CYP4F12 or CYP4X1 or CYP4F8 or CYP2B6 or CYP2F1 or CYP2A13 or CYP2A7 or CYP2A6 | -
MAR00992 | 11,12,15-THETA <-> 15H-11,12-EETA + H2O | cytosol | 1.14.14.1 | CYP3A43 or CYP2D6 or CYP3A5 or CYP2C18 or CYP2E1 or CYP2J2 or CYP19A1 or CYP1B1 or CYP2C9 or CYP2C8 or CYP1A1 or CYP1A2 or CYP4B1 or CYP2U1 or CYP3A4 or CYP3A7 or CYP2C19 or CYP2S1 or CYP4F11 or CYP4Z1 or CYP4F12 or CYP4X1 or CYP4F8 or CYP2B6 or CYP2F1 or CYP2A13 or CYP2A7 or CYP2A6 | -
MAR00993 | 11h-14,15-EETA <-> 15(S)-HPETE | cytosol | 1.14.14.1 | CYP3A43 or CYP2D6 or CYP3A5 or CYP2C18 or CYP2E1 or CYP2J2 or CYP19A1 or CYP1B1 or CYP2C9 or CYP2C8 or CYP1A1 or CYP1A2 or CYP4B1 or CYP2U1 or CYP3A4 or CYP3A7 or CYP2C19 or CYP2S1 or CYP4F11 or CYP4Z1 or CYP4F12 or CYP4X1 or CYP4F8 or CYP2B6 or CYP2F1 or CYP2A13 or CYP2A7 or CYP2A6 | -
MAR01015 | 15(S)-HPETE + O2 -> 5,6-epoxytetraene + H2O2 | cytosol | 1.13.11.34 | ALOX5 | 9870464, 11323741
MAR01020 | 5,6-epoxytetraene + H2O <-> lipoxin B4 | cytosol | 3.3.2.9, 3.3.2.10 | EPHX2 or EPHX1 | 11323741, 9870464
MAR01025 | 5,6-epoxytetraene + H2O <-> lipoxin A4 | cytosol | 3.3.2.9, 3.3.2.10 | EPHX2 or EPHX1 | 9870464, 11323741
MAR00985 | arachidonate + O2 -> 15(S)-HPETE | nucleus | 1.13.11.33 | ALOX15 or ALOX15B | -
MAR01011 | 14,15-DiHETE <-> 15(S)-HPETE | nucleus | 1.13.11.31 | ALOX12 | 10224163
MAR01016 | 15(S)-HPETE + O2 -> 5,6-epoxytetraene + H2O2 | nucleus | 1.13.11.34 | ALOX5 | 9870464, 11323741
MAR01021 | 5,6-epoxytetraene + H2O <-> lipoxin B4 | nucleus | 3.3.2.9, 3.3.2.10 | EPHX2 or EPHX1 | 11323741, 9870464
MAR01026 | 5,6-epoxytetraene + H2O <-> lipoxin A4 | nucleus | 3.3.2.9, 3.3.2.10 | EPHX2 or EPHX1 | 9870464, 11323741
MAR00986 | arachidonate + O2 -> 15(S)-HPETE | endoplasmic reticulum | 1.13.11.33 | ALOX15 or ALOX15B | -
MAR01017 | 15(S)-HPETE + O2 -> 5,6-epoxytetraene + H2O2 | endoplasmic reticulum | 1.13.11.34 | ALOX5 | 9870464, 11323741
MAR01022 | 5,6-epoxytetraene + H2O <-> lipoxin B4 | endoplasmic reticulum | 3.3.2.9, 3.3.2.10 | EPHX2 or EPHX1 | 11323741, 9870464
MAR01027 | 5,6-epoxytetraene + H2O <-> lipoxin A4 | endoplasmic reticulum | 3.3.2.9, 3.3.2.10 | EPHX2 or EPHX1 | 9870464, 11323741
MAR00994 | 11,14,15-THETA <-> 11h-14,15-EETA + H2O | cytosol | 1.14.14.1 | CYP3A43 or CYP2D6 or CYP3A5 or CYP2C18 or CYP2E1 or CYP2J2 or CYP19A1 or CYP1B1 or CYP2C9 or CYP2C8 or CYP1A1 or CYP1A2 or CYP4B1 or CYP2U1 or CYP3A4 or CYP3A7 or CYP2C19 or CYP2S1 or CYP4F11 or CYP4Z1 or CYP4F12 or CYP4X1 or CYP4F8 or CYP2B6 or CYP2F1 or CYP2A13 or CYP2A7 or CYP2A6 | -
MAR00995 | arachidonate + H+ + NADPH + O2 -> 15(R)-HETE + H2O + NADP+ | cytosol | 1.14.99.1 | PTGS2 or PTGS1 | -
MAR00998 | 15(R)-HETE + O2 -> (5S,6S)-epoxy-(15R)-hydroxy-ETE + H2O | cytosol | 1.13.11.34 | ALOX5 | 11323741, 11323741, 9870464
MAR01002 | (5S,6S)-epoxy-(15R)-hydroxy-ETE + H2O <-> 15-epi-lipoxin A4 | cytosol | 3.3.2.9, 3.3.2.10 | EPHX2 or EPHX1 | 11323741, 9870464, 11323741
MAR01006 | (5S,6S)-epoxy-(15R)-hydroxy-ETE + H2O <-> 15-epi-lipoxin B4 | cytosol | 3.3.2.9, 3.3.2.10 | EPHX2 or EPHX1 | 11323741, 11323741, 9870464
MAR00997 | arachidonate + H+ + NADPH + O2 -> 15(R)-HETE + H2O + NADP+ | endoplasmic reticulum | 1.14.99.1 | PTGS2 or PTGS1 | -
MAR01000 | 15(R)-HETE + O2 -> (5S,6S)-epoxy-(15R)-hydroxy-ETE + H2O | endoplasmic reticulum | 1.13.11.34 | ALOX5 | 11323741, 11323741, 9870464
MAR01004 | (5S,6S)-epoxy-(15R)-hydroxy-ETE + H2O <-> 15-epi-lipoxin A4 | endoplasmic reticulum | 3.3.2.9, 3.3.2.10 | EPHX2 or EPHX1 | 11323741, 9870464, 11323741
MAR01008 | (5S,6S)-epoxy-(15R)-hydroxy-ETE + H2O <-> 15-epi-lipoxin B4 | endoplasmic reticulum | 3.3.2.9, 3.3.2.10 | EPHX2 or EPHX1 | 11323741, 11323741, 9870464
MAR01010 | 14,15-DiHETE -> 15(S)-HPETE | cytosol | 1.13.11.31 | ALOX12 | 10224163 Closed in the default model.
MAR01013 | 14,15-DiHETE + 2 H+ + O2 -> H2O + lipoxin B4 | cytosol | 1.13.11.34 | ALOX5 | 9870464, 11323741
MAR01014 | 14,15-DiHETE + 2 H+ + O2 -> H2O + lipoxin B4 | nucleus | 1.13.11.34 | ALOX5 | 9870464, 11323741
MAR01029 | arachidonate + O2 -> 12(S)-HPETE | cytosol | 1.13.11.31 | ALOX12 | - Closed in the default model.
MAR01037 | 12(S)-HPETE + 2 GSH -> 12(S)-HETE + GSSG + H2O | cytosol | 1.13.11.31 | ALOX12 | -
MAR01040 | 12(S)-HETE + NADP+ -> 12-oxoETE + H+ + NADPH | cytosol | - | - | -
MAR01071 | 12(S)-HETE + H+ + NADPH + O2 -> 12,20-diHETE + H2O + NADP+ | cytosol | 1.14.13.30 | CYP4F11 or CYP4F22 or CYP4F2 or CYP4F8 or CYP4F3 | 3040745
MAR01073 | 12(S)-HETE + 2 H+ + O2 -> 11,12-dihydroxy-(5E,7E,9E,14Z)-eicosatetraenoate + H2O | cytosol | 1.13.11.31 | ALOX12 | -
MAR01074 | 12(S)-HETE + H+ + NADH <-> 12-hetre + NAD+ | cytosol | 1.3.1.- | PTGR1 or HSD17B12 or TECRL | -
MAR01075 | 12(S)-HETE + 2 H+ + O2 -> H2O + leukotriene B4 | cytosol | 1.13.11.34 | ALOX5 | 9837935, 2377602, 10224163
MAR01041 | 12(S)-HPETE <-> hepoxilin B3 | cytosol | 5.4.4.- | - | -
MAR01042 | H2O + hepoxilin B3 <-> trioxilin B3 | cytosol | - | - | -
MAR01043 | 12(S)-HPETE <-> hepoxilin A3 | cytosol | 1.11.1.9 | GPX7 or PRDX6 or GPX8 or GPX4 or GPX2 or GPX6 or GPX3 or GPX5 or GPX1 | 9837935, 3942774, 2377602, 10224163
MAR01050 | GSH + hepoxilin A3 <-> hepoxilin A3-c | cytosol | 2.5.1.18 | MGST1 or GSTO2 or GSTP1 or MGST2 or GSTT2 or GSTZ1 or GSTT2B or GSTM1 or GSTM5 or GSTM3 or MGST3 or PTGES or GSTO1 or HPGDS or GSTM4 or GSTA4 or GSTA3 or GSTA5 or GSTK1 or GSTM2 or GSTA1 or GSTA2 | 9755286
MAR01055 | H2O + hepoxilin A3 <-> trioxilin A3 | cytosol | 3.3.2.9, 3.3.2.10 | EPHX2 or EPHX1 | 3942774
MAR01059 | H+ + hepoxilin A3 + NADPH + O2 -> 20-OH-hepoxilin A3 + H2O + NADP+ | cytosol | 1.14.13.30 | CYP4F11 or CYP4F22 or CYP4F2 or CYP4F8 or CYP4F3 | 9837935, 2377602, 10224163
MAR01030 | arachidonate + O2 -> 12(S)-HPETE | extracellular | 1.13.11.31 | ALOX12 | - Closed in the default model.
MAR01045 | 12(S)-HPETE <-> hepoxilin A3 | extracellular | 1.11.1.9 | GPX7 or PRDX6 or GPX8 or GPX4 or GPX2 or GPX6 or GPX3 or GPX5 or GPX1 | 9837935, 3942774, 2377602, 10224163
MAR01033 | arachidonate + O2 -> 12(S)-HPETE | endoplasmic reticulum | 1.13.11.31 | ALOX12 | -
MAR01039 | 12(S)-HPETE + 2 GSH -> 12(S)-HETE + GSSG + H2O | endoplasmic reticulum | 1.13.11.31 | ALOX12 | -
MAR01072 | 12(S)-HETE + H+ + NADPH + O2 -> 12,20-diHETE + H2O + NADP+ | endoplasmic reticulum | 1.14.13.30 | CYP4F11 or CYP4F22 or CYP4F2 or CYP4F8 or CYP4F3 | 3040745
MAR01077 | 12(S)-HETE + 2 H+ + O2 -> H2O + leukotriene B4 | endoplasmic reticulum | 1.13.11.34 | ALOX5 | 9837935, 2377602, 10224163
MAR01049 | 12(S)-HPETE <-> hepoxilin A3 | endoplasmic reticulum | 1.11.1.9 | GPX7 or PRDX6 or GPX8 or GPX4 or GPX2 or GPX6 or GPX3 or GPX5 or GPX1 | 9837935, 3942774, 2377602, 10224163
MAR01057 | H2O + hepoxilin A3 <-> trioxilin A3 | endoplasmic reticulum | 3.3.2.9, 3.3.2.10 | EPHX2 or EPHX1 | 3942774
MAR01061 | H+ + hepoxilin A3 + NADPH + O2 -> 20-OH-hepoxilin A3 + H2O + NADP+ | endoplasmic reticulum | 1.14.13.30 | CYP4F11 or CYP4F22 or CYP4F2 or CYP4F8 or CYP4F3 | 9837935, 2377602, 10224163
MAR01062 | arachidonate + O2 -> 8(S)-HPETE | cytosol | 1.13.11.31 | ALOX12 | -
MAR01063 | 8(S)-HPETE + 2 GSH -> 8(S)-HETE + GSSG + H2O | cytosol | 1.13.11.31 | ALOX12 | -
MAR01064 | arachidonate + O2 -> (11R)-HPETE | cytosol | 1.13.11.31 | ALOX12 | -
MAR03015 | arachidonyl-CoA + H2O -> arachidonate + CoA + H+ | peroxisome | 3.1.2.2, 3.1.2.22 | ACOT7 or ACOT2 or PPT1 or BAAT or ACOT4 or ACOT1 or ACOT6 or PPT2 or EGFL8 | 10092594, 6151837 Closed in the default model.
MAR00987 | arachidonate + O2 -> 15(S)-HPETE | peroxisome | 1.13.11.33 | ALOX15 or ALOX15B | -
MAR01018 | 15(S)-HPETE + O2 -> 5,6-epoxytetraene + H2O2 | peroxisome | 1.13.11.34 | ALOX5 | 9870464, 11323741
MAR01023 | 5,6-epoxytetraene + H2O <-> lipoxin B4 | peroxisome | 3.3.2.9, 3.3.2.10 | EPHX2 or EPHX1 | 11323741, 9870464
MAR01028 | 5,6-epoxytetraene + H2O <-> lipoxin A4 | peroxisome | 3.3.2.9, 3.3.2.10 | EPHX2 or EPHX1 | 9870464, 11323741
MAR00996 | arachidonate + H+ + NADPH + O2 -> 15(R)-HETE + H2O + NADP+ | peroxisome | 1.14.99.1 | PTGS2 or PTGS1 | -
MAR00999 | 15(R)-HETE + O2 -> (5S,6S)-epoxy-(15R)-hydroxy-ETE + H2O | peroxisome | 1.13.11.34 | ALOX5 | 11323741, 11323741, 9870464
MAR01003 | (5S,6S)-epoxy-(15R)-hydroxy-ETE + H2O <-> 15-epi-lipoxin A4 | peroxisome | 3.3.2.9, 3.3.2.10 | EPHX2 or EPHX1 | 11323741, 9870464, 11323741
MAR01007 | (5S,6S)-epoxy-(15R)-hydroxy-ETE + H2O <-> 15-epi-lipoxin B4 | peroxisome | 3.3.2.9, 3.3.2.10 | EPHX2 or EPHX1 | 11323741, 11323741, 9870464
MAR01034 | arachidonate + O2 -> 12(S)-HPETE | peroxisome | 1.13.11.31 | ALOX12 | -
MAR01048 | 12(S)-HPETE <-> hepoxilin A3 | peroxisome | 1.11.1.9 | GPX7 or PRDX6 or GPX8 or GPX4 or GPX2 or GPX6 or GPX3 or GPX5 or GPX1 | 9837935, 3942774, 2377602, 10224163
MAR01054 | GSH + hepoxilin A3 <-> hepoxilin A3-c | peroxisome | 2.5.1.18 | MGST1 or GSTO2 or GSTP1 or MGST2 or GSTT2 or GSTZ1 or GSTT2B or GSTM1 or GSTM5 or GSTM3 or MGST3 or PTGES or GSTO1 or HPGDS or GSTM4 or GSTA4 or GSTA3 or GSTA5 or GSTK1 or GSTM2 or GSTA1 or GSTA2 | 9755286
MAR01058 | H2O + hepoxilin A3 <-> trioxilin A3 | peroxisome | 3.3.2.9, 3.3.2.10 | EPHX2 or EPHX1 | 3942774

Genes: CYP3A43, CYP2D6, CYP3A5, CYP2C18, CYP2E1, CYP2J2, CYP19A1, CYP1B1, CYP2C9, CYP2C8, CYP1A1, CYP1A2, CYP4B1, CYP2U1, CYP3A4, CYP3A7, CYP2C19, CYP2S1, CYP4F11, CYP4Z1, CYP4F12, CYP4X1, CYP4F8, CYP2B6, CYP2F1, CYP2A13, CYP2A7, CYP2A6, CYP3A7-CYP3A51P, CYP4A22, CYP4A11, EPHX2, EPHX1, ALOX5, GPX7, PRDX6, GPX8, GPX4, GPX2, GPX6, GPX3, GPX5, GPX1, ALOX12, CYP4F22, CYP4F2, CYP4F3, DHRS4, CBR1, CBR3, ALOX15, ALOX15B, PTGS2, PTGS1, MGST1, GSTO2, GSTP1, MGST2, GSTT2, GSTZ1, GSTT2B, GSTM1, GSTM5, GSTM3, MGST3, PTGES, GSTO1, HPGDS, GSTM4, GSTA4, GSTA3, GSTA5, GSTK1, GSTM2, GSTA1, GSTA2, ACAA1, HSD17B10, HADHA, ACOX3, ACOT7, ACOT8, ACOT2, ECHS1, SLC27A1, HSD17B4, BAAT, HADHB, HADH, SLC27A2, SLC27A3, AASDH, ACOX1, ACSF2, SLC27A4, ACAA2, ACSF3, ACOT4, ACOT1, AMACR, PTGR1, HSD17B12, TECRL, PPT1, ACOT6, PPT2, EGFL8

Subsystem: Arachidonic acid metabolism